Peptide metabolism in Pseudomonas fluorescens NCIMB 11764
Subsystem of AGORA2 Pseudomonas fluorescens NCIMB 11764, a genome-scale metabolic model of Pseudomonas fluorescens NCIMB 11764, version 2.01. It holds 18 reactions and 3 genes.
Reactions are grouped by the subsystem they have in other AGORA2 strains.

1. Hydrolysis of L-alanyl-L-aspartate (ALAASP1c), EC 3.4.11.23
   L-alanyl-L-aspartate + H2O ⇌ L-alanine + L-aspartate  (cytoplasm)
   Genes: B723_RS11315 or B723_RS30910 or B723_RS22890

2. Hydrolysis of L-alanyl-L-glutamine (ALAGLN1c), EC 3.4.11.23
   L-alanyl-L-glutamine + H2O ⇌ L-alanine + L-glutamine  (cytoplasm)
   Genes: B723_RS11315 or B723_RS30910 or B723_RS22890

3. Hydrolysis of L-alanyl-L-glutamate (ALAGLU1c), EC 3.4.11.23
   L-alanyl-L-glutamate + H2O ⇌ L-alanine + L-glutamate  (cytoplasm)
   Genes: B723_RS11315 or B723_RS30910 or B723_RS22890

4. Hydrolysis of L-alanylglycine (ALAGLY1c), EC 3.4.11.23
   L-alanylglycine + H2O ⇌ L-alanine + Glycine  (cytoplasm)
   Genes: B723_RS11315 or B723_RS30910 or B723_RS22890

5. Hydrolysis of L-alanyl-L-histidine (ALAHIS1c), EC 3.4.11.23
   L-alanyl-L-histidine + H2O ⇌ L-alanine + L-histidine  (cytoplasm)
   Genes: B723_RS11315 or B723_RS30910 or B723_RS22890

6. Hydrolysis of L-alanyl-L-leucine (ALALEU1c), EC 3.4.11.23
   L-alanyl-L-leucine + H2O ⇌ L-alanine + L-leucine  (cytoplasm)
   Genes: B723_RS11315 or B723_RS30910 or B723_RS22890

7. Hydrolysis of L-alanyl-L-threonine (ALATHR1c), EC 3.4.11.23
   L-alanyl-L-threonine + H2O ⇌ L-alanine + L-threonine  (cytoplasm)
   Genes: B723_RS11315 or B723_RS30910 or B723_RS22890

8. Hydrolysis of L-methionyl-L-alanine (METALA1c), EC 3.4.11.23
   H2O + L-methionyl-L-alanine ⇌ L-alanine + L-methionine  (cytoplasm)
   Genes: B723_RS11315 or B723_RS30910 or B723_RS22890

9. Hydrolysis of Glycyl-L-methionine (GLYMET1c), EC 3.4.11.23
   Glycyl-L-methionine + H2O ⇌ Glycine + L-methionine  (cytoplasm)
   Genes: B723_RS11315 or B723_RS30910 or B723_RS22890

10. Hydrolysis of Glycyl-L-asparagine (GLYASN1c), EC 3.4.11.23
   Glycyl-L-asparagine + H2O ⇌ L-asparagine + Glycine  (cytoplasm)
   Genes: B723_RS11315 or B723_RS30910 or B723_RS22890

11. Hydrolysis of Glycyl-L-aspartate (GLYASP1c), EC 3.4.11.23
   Glycyl-L-aspartate + H2O ⇌ L-aspartate + Glycine  (cytoplasm)
   Genes: B723_RS11315 or B723_RS30910 or B723_RS22890

12. Hydrolysis of Glycyl-L-glutamine (GLYGLN1c), EC 3.4.11.23
   Glycyl-L-glutamine + H2O ⇌ L-glutamine + Glycine  (cytoplasm)
   Genes: B723_RS11315 or B723_RS30910 or B723_RS22890

13. Hydrolysis of Glycyl-L-glutamate (GLYGLU1c), EC 3.4.11.23
   Glycyl-L-glutamate + H2O ⇌ L-glutamate + Glycine  (cytoplasm)
   Genes: B723_RS11315 or B723_RS30910 or B723_RS22890

14. Hydrolysis of Glycylleucine (GLYLEUHYDROc), EC 3.4.11.2
   Glycylleucine + H2O ⇌ Glycine + L-leucine  (cytoplasm)
   Genes: B723_RS11315 or B723_RS30910 or B723_RS22890

15. Hydrolysis of Glycylphenylalanine (GLYPHEHYc), EC 3.4.11.2
   Glycylphenylalanine + H2O ⇌ Glycine + L-phenylalanine  (cytoplasm)
   Genes: B723_RS11315 or B723_RS30910 or B723_RS22890

16. Hydrolysis of Prolylglycine (GLYPROPRO1c), EC 3.4.13.18
   Glycylproline + H2O ⇌ Glycine + L-proline  (cytoplasm)
   Genes: B723_RS11315 or B723_RS30910 or B723_RS22890

17. Hydrolysis of Glycyl-L-tyrosine (GLYTYR1c), EC 3.4.11.23
   Glycyl-L-tyrosine + H2O ⇌ Glycine + L-tyrosine  (cytoplasm)
   Genes: B723_RS11315 or B723_RS30910 or B723_RS22890

18. Gly-Cys aminopeptidase (AMPTASEGC)
   Gly-Cys + H2O → L-cysteine + Glycine  (cytoplasm)
   Genes: B723_RS11315 or B723_RS30910 or B723_RS22890